One subsystem of Path2Models BMID000000141630, a genome-scale metabolic model of Salmonella enterica subsp. enterica serovar Typhi str. P-stx-12: 1 reaction and 1 gene.
The model assigns no subsystems; reactions are grouped by the KEGG pathway of their KEGG reaction, so a group may be only a fragment of its pathway. Arrows are two-way because the pipeline did not curate directions.

1. Phosphatidylcholine 2-acylhydrolase, EC 3.1.1.4
   linoleate + 1-acylglycerophosphocholine <=> a 1,2-diacyl-sn-glycero-3-phosphocholine + H2O  (intracellular)
   Genes: STBHUCCB_35290
   KEGG R07064

Subsystem: Linoleic acid metabolism